Pathway: Biosynthesis of nucleotide sugars - Benincasa hispida (wax gourd)
KEGG pathway bhj01250
Organism: Benincasa hispida (wax gourd) (Eukaryotes > Plants > Eudicots > Cucumber family)
Projected from a reference pathway through KEGG orthologs, so not all of it need apply to this organism.
Class: Pathway map

UDP-GlcNAc biosynthesis, eukaryotes, Fru-6P => UDP-GlcNAc (module M00892, complete in this genome):
1. D-Fructose 6-phosphate => D-Glucosamine 6-phosphate. L-Glutamine + D-Fructose 6-phosphate <=> L-Glutamate + D-Glucosamine 6-phosphate (R00768, EC 2.6.1.16). Catalysed by glutamine---fructose-6-phosphate transaminase (isomerizing): GFAT (120080332).
2. D-Glucosamine 6-phosphate => N-Acetyl-D-glucosamine 6-phosphate. Acetyl-CoA + D-Glucosamine 6-phosphate <=> CoA + N-Acetyl-D-glucosamine 6-phosphate (R02058, EC 2.3.1.4). Catalysed by glucosamine-phosphate N-acetyltransferase: GNA1 (120091340).
3. N-Acetyl-D-glucosamine 6-phosphate <=> N-Acetyl-alpha-D-glucosamine 1-phosphate (R08193, EC 5.4.2.3). Catalysed by phosphoacetylglucosamine mutase: DRT101 (120071765).
4. N-Acetyl-alpha-D-glucosamine 1-phosphate => UDP-N-acetyl-alpha-D-glucosamine. UTP + N-Acetyl-alpha-D-glucosamine 1-phosphate <=> Diphosphate + UDP-N-acetyl-alpha-D-glucosamine (R00416, EC 2.7.7.23). Catalysed by UDP-N-acetylglucosamine/UDP-N-acetylgalactosamine diphosphorylase: GLCNAC1PUT2 (120073716).

UDP-Glc biosynthesis, Glc => UDP-Glc (module M00549, complete in this genome):
1. alpha-D-Glucose => alpha-D-Glucose 6-phosphate. ATP + alpha-D-Glucose <=> ADP + alpha-D-Glucose 6-phosphate (R01786, EC 2.7.1.1). Catalysed by hexokinase: HXK2 (120070633), 120071871, HKL3 (120072856), 120079453, HXK3 (120085260), HKL1 (120087572).
2. alpha-D-Glucose 6-phosphate => D-Glucose 1-phosphate. D-Glucose 1-phosphate <=> alpha-D-Glucose 6-phosphate (R00959, EC 5.4.2.2). Catalysed by phosphoglucomutase: 120092522, PGM (120092992).
3. D-Glucose 1-phosphate => UDP-glucose. UTP + D-Glucose 1-phosphate <=> Diphosphate + UDP-glucose (R00289, EC 2.7.7.64, 2.7.7.9). Catalysed by UTP--glucose-1-phosphate uridylyltransferase: 120075357, UGP2 (120091678); UDP-sugar pyrophosphorylase: USP (120075699).

UDP-Xyl/L-Ara biosynthesis, UDP-Glc => UDP-Xyl => UDP-L-Ala (module M00997, complete in this genome):
1. UDP-glucose => UDP-glucuronate. UDP-glucose + H2O + 2 NAD+ <=> UDP-glucuronate + 2 NADH + 2 H+ (R00286, EC 1.1.1.22). Catalysed by UDPglucose 6-dehydrogenase: 120071077, UGD1 (120075018), UGD3 (120083440).
2. UDP-glucuronate => UDP-D-xylose. UDP-glucuronate <=> UDP-D-xylose + CO2 (R01384, EC 4.1.1.35). Catalysed by UDP-glucuronate decarboxylase: 120068025, 120079009, 120080932, UXS1 (120090421), UXS4 (120091170); UDP-apiose/xylose synthase: 120089477.
3. UDP-D-xylose <=> UDP-L-arabinose. UDP-L-arabinose <=> UDP-D-xylose (R01473, EC 5.1.3.5). Catalysed by UDP-arabinose 4-epimerase: 120074594, 120082500.

UDP-L-Rha biosynthesis, UDP-Glc => UDP-L-Rha (module M01021, complete in this genome):
1. UDP-glucose => UDP-4-dehydro-6-deoxy-D-glucose. UDP-glucose <=> UDP-4-dehydro-6-deoxy-D-glucose + H2O (R00293, EC 4.2.1.76). Catalysed by UDP-glucose 4,6-dehydratase: 120076825, 120083958.
2. UDP-4-dehydro-6-deoxy-D-glucose <=> UDP-4-keto-rhamnose (R08704, EC 1.1.1.-, 5.1.3.-). Catalysed by 3,5-epimerase/4-reductase: NRS/ER (120068335).
3. UDP-4-keto-rhamnose => UDP-L-rhamnose. UDP-4-keto-rhamnose + NADPH + H+ <=> UDP-L-rhamnose + NADP+ (R08705, EC 1.1.1.-). Catalysed by 3,5-epimerase/4-reductase: NRS/ER.

UDP-GlcA biosynthesis, myo-inositol => GlcA => UDP-GlcA (module M00994, complete in this genome):
1. myo-Inositol => D-Glucuronate. myo-Inositol + Oxygen <=> D-Glucuronate + H2O (R01184, EC 1.13.99.1). Catalysed by inositol oxygenase: 120070879, MIOX5 (120079552), 120085669.
2. D-Glucuronate => D-Glucuronate 1-phosphate. ATP + D-Glucuronate <=> ADP + D-Glucuronate 1-phosphate (R01476, EC 2.7.1.43). Catalysed by glucuronokinase: 120080473.
3. D-Glucuronate 1-phosphate => UDP-glucuronate. UTP + D-Glucuronate 1-phosphate <=> Diphosphate + UDP-glucuronate (R01381, EC 2.7.7.64). Catalysed by UDP-sugar pyrophosphorylase: USP.

GDP-Man biosynthesis, Man => GDP-Man (module M01015, complete in this genome):
1. D-Mannose => D-Mannose 6-phosphate. ATP + D-Mannose <=> ADP + D-Mannose 6-phosphate (R01326, EC 2.7.1.1). Catalysed by hexokinase: HXK2, 120071871, HKL3, 120079453, HXK3, HKL1.
2. D-Mannose 6-phosphate <=> D-Mannose 1-phosphate (R01818, EC 5.4.2.8). Catalysed by phosphomannomutase: PMM (120069935).
3. D-Mannose 1-phosphate => GDP-mannose. GTP + D-Mannose 1-phosphate <=> Diphosphate + GDP-mannose (R00885, EC 2.7.7.13). Catalysed by mannose-1-phosphate guanylyltransferase: 120071341, CYT1 (120075467), 120092104.

UDP-L-Ara biosynthesis, L-Ala => UDP-L-Ala (module M00998, complete in this genome):
1. L-Arabinose => beta-L-Arabinose 1-phosphate. ATP + L-Arabinose <=> ADP + beta-L-Arabinose 1-phosphate (R01754, EC 2.7.1.46). Catalysed by L-arabinokinase: 120085507, 120091363.
2. beta-L-Arabinose 1-phosphate => UDP-L-arabinose. UTP + beta-L-Arabinose 1-phosphate <=> Diphosphate + UDP-L-arabinose (R03077, EC 2.7.7.64). Catalysed by UDP-sugar pyrophosphorylase: USP.

GDP-L-Fuc biosynthesis, GDP-Man => GDP-L-Fuc (module M01016, complete in this genome):
1. GDP-mannose => GDP-4-dehydro-6-deoxy-D-mannose. GDP-mannose <=> GDP-4-dehydro-6-deoxy-D-mannose + H2O (R00888, EC 4.2.1.47). Catalysed by GDPmannose 4,6-dehydratase: 120081221.
2. GDP-4-dehydro-6-deoxy-D-mannose => GDP-L-fucose. GDP-L-fucose + NADP+ <=> GDP-4-dehydro-6-deoxy-D-mannose + NADPH + H+ (R05692, EC 1.1.1.271). Catalysed by GDP-L-fucose synthase: 120079019.

GDP-L-Fuc biosynthesis, L-Fuc => GDP-L-Fuc (module M01001, complete in this genome):
1. L-Fucose => L-Fucose 1-phosphate. ATP + L-Fucose <=> ADP + L-Fucose 1-phosphate (R03161, EC 2.7.1.52). Catalysed by fucokinase / fucose-1-phosphate guanylyltransferase: FKGP (120083429).
2. L-Fucose 1-phosphate => GDP-L-fucose. GTP + L-Fucose 1-phosphate <=> Diphosphate + GDP-L-fucose (R01951, EC 2.7.7.30). Catalysed by fucokinase / fucose-1-phosphate guanylyltransferase: FKGP.

CMP-KDO biosynthesis, ribulose-5P => CMP-KDO (module M00063, partly present):
1. D-Ribulose 5-phosphate => D-Arabinose 5-phosphate. D-Arabinose 5-phosphate <=> D-Ribulose 5-phosphate (R01530, EC 5.3.1.13). Catalysed by arabinose-5-phosphate isomerase: SETH3 (120078562).
2. D-Arabinose 5-phosphate => 3-Deoxy-D-manno-octulosonate 8-phosphate. 3-Deoxy-D-manno-octulosonate 8-phosphate + Orthophosphate <=> Phosphoenolpyruvate + D-Arabinose 5-phosphate + H2O (R03254, EC 2.5.1.55). Catalysed by 2-dehydro-3-deoxyphosphooctonate aldolase (KDO 8-P synthase): 120082548.
3. 3-Deoxy-D-manno-octulosonate 8-phosphate => 3-Deoxy-D-manno-octulosonate. Reaction R03350. No gene is listed for this step.
4. 3-Deoxy-D-manno-octulosonate => CMP-3-deoxy-D-manno-octulosonate. CTP + 3-Deoxy-D-manno-octulosonate <=> Diphosphate + CMP-3-deoxy-D-manno-octulosonate (R03351, EC 2.7.7.38). Catalysed by 3-deoxy-manno-octulosonate cytidylyltransferase (CMP-KDO synthetase): CKS (120090126).

Further reactions:
- D-Fructose 6-phosphate <=> D-Mannose 6-phosphate. D-Mannose 6-phosphate <=> D-Fructose 6-phosphate (R00772, EC 5.3.1.8). Catalysed by mannose-6-phosphate isomerase: 120067589, 120068104.
- N-Acetyl-alpha-D-galactosamine 1-phosphate => UDP-N-acetyl-D-galactosamine. UTP + N-Acetyl-alpha-D-galactosamine 1-phosphate <=> Diphosphate + UDP-N-acetyl-D-galactosamine (R10183, EC 2.7.7.83). Catalysed by UDP-N-acetylglucosamine/UDP-N-acetylgalactosamine diphosphorylase: GLCNAC1PUT2.
- alpha-D-Galactose 1-phosphate => UDP-alpha-D-galactose. UDP-glucose + alpha-D-Galactose 1-phosphate <=> D-Glucose 1-phosphate + UDP-alpha-D-galactose (R00955, EC 2.7.7.12). Catalysed by UDPglucose--hexose-1-phosphate uridylyltransferase: 120084879.
- UDP-glucuronate <=> UDP-D-galacturonate (R01385, EC 5.1.3.6). Catalysed by UDP-glucuronate 4-epimerase: GAE6 (120067277), GAE4 (120068506), GAE5 (120069202), 120070888, 120071862, GAE1 (120079994).
- UDP-glucose <=> UDP-alpha-D-galactose (R00291, EC 5.1.3.2). Catalysed by UDP-glucose 4-epimerase: 120067135, 120092528, 120092596.
- D-Glucose 1-phosphate => ADP-glucose. ATP + D-Glucose 1-phosphate <=> Diphosphate + ADP-glucose (R00948, EC 2.7.7.27). Catalysed by glucose-1-phosphate adenylyltransferase: 120067946, ADG1 (120078084), APL1 (120081564), 120085660, 120089396.
- GDP-mannose <=> GDP-L-galactose (R00889, EC 5.1.3.18). Catalysed by GDP-D-mannose 3', 5'-epimerase: 120078609, GME (120079949).
- GDP-mannose <=> GDP-L-gulose (R07672, EC 5.1.3.18). Catalysed by GDP-D-mannose 3', 5'-epimerase: 120078609, GME.
- alpha-D-Glucose 6-phosphate <=> D-Fructose 6-phosphate (R13199, EC 5.3.1.9). Catalysed by glucose-6-phosphate isomerase: 120075552, PGI1 (120075958).
- UDP-glucose => UDP-6-sulfoquinovose. UDP-glucose + Sulfite <=> UDP-6-sulfoquinovose + H2O (R05775, EC 3.13.1.1). Catalysed by UDP-sulfoquinovose synthase: SQD1 (120085881).
- UDP-glucuronate => UDP-apiose. UDP-glucuronate <=> UDP-apiose + CO2 (R01386). Catalysed by UDP-apiose/xylose synthase: 120089477.
- UDP-L-arabinose <=> UDP-L-arabinofuranose (R09009, EC 5.4.99.30). Catalysed by reversibly glycosylated polypeptide / UDP-arabinopyranose mutase: 120070695, 120071580, 120076028, 120083020, RGP5 (120091152).
- D-Fructose => D-Fructose 6-phosphate. ATP + D-Fructose <=> ADP + D-Fructose 6-phosphate (R00760, EC 2.7.1.1, 2.7.1.4). Catalysed by hexokinase: HXK2, 120071871, HKL3, 120079453, HXK3, HKL1; fructokinase: 120068495, 120080368, 120092718.
- D-Glucosamine => D-Glucosamine 6-phosphate. ATP + D-Glucosamine <=> ADP + D-Glucosamine 6-phosphate (R01961, EC 2.7.1.1). Catalysed by hexokinase: HXK2, 120071871, HKL3, 120079453, HXK3, HKL1.
- D-Galacturonate => 1-Phospho-alpha-D-galacturonate. ATP + D-Galacturonate <=> ADP + 1-Phospho-alpha-D-galacturonate (R01980, EC 2.7.1.44). Catalysed by galacturonokinase: GALAK (120071424).
- N-Acetyl-D-galactosamine => N-Acetyl-alpha-D-galactosamine 1-phosphate. N-Acetyl-D-galactosamine + ATP <=> N-Acetyl-alpha-D-galactosamine 1-phosphate + ADP (R08967, EC 2.7.1.157). Catalysed by N-acetylgalactosamine kinase: GALK (120088820).

Modules complete in this genome:
- UDP-Glc biosynthesis, Glc => UDP-Glc (M00549)
- UDP-GlcNAc biosynthesis, eukaryotes, Fru-6P => UDP-GlcNAc (M00892)
- UDP-L-Ara biosynthesis, L-Ala => UDP-L-Ala (M00998)
- GDP-L-Fuc biosynthesis, GDP-Man => GDP-L-Fuc (M01016)
- UDP-Xyl/L-Ara biosynthesis, UDP-Glc => UDP-Xyl => UDP-L-Ala (M00997)
- UDP-GlcA/GalA biosynthesis, UDP-Glc => UDP-GlcA => UDP-GalA (M00999)
- UDP-L-Rha biosynthesis, UDP-Glc => UDP-L-Rha (M01021)
- UDP-GlcA biosynthesis, myo-inositol => GlcA => UDP-GlcA (M00994)
- UDP-GlcNAc biosynthesis, GlcNAc => UDP-GlcNAc (M01003)
- GDP-Man biosynthesis, Man => GDP-Man (M01015)
- GDP-L-Fuc biosynthesis, L-Fuc => GDP-L-Fuc (M01001)
- GDP-Man biosynthesis, Fru-6P => GDP-Man (M01000)
